Cysteine and methionine metabolism - Diaphorobacter sp. JS3051
KEGG pathway dis00270
Organism: Diaphorobacter sp. JS3051 (Prokaryotes > Bacteria > Betaproteobacteria > Diaphorobacter)
The steps and any description are KEGG's general ones. This genome's genes are matched to them by orthology.
Only part of this genome's gene assignments is listed here.
Class: Metabolism > Amino acid metabolism

Cysteine and methionine are sulfur-containing amino acids. Cysteine is synthesized from serine through different pathways in different organism groups. In bacteria and plants, cysteine is converted from serine (via acetylserine) by transfer of hydrogen sulfide. In animals, methionine-derived homocysteine is used as sulfur source and its condensation product with serine (cystathionine) is converted to cysteine. Cysteine is metabolized to pyruvate in multiple routes. Methionine is an essential amino acid, which animals cannot synthesize. In bacteria and plants, methionine is synthesized from aspartate. S-Adenosylmethionine (SAM), synthesized from methionine and ATP, is a methyl group donor in many important transfer reactions including DNA methylation for regulation of gene expression. SAM may also be used to regenerate methionine in the methionine salvage pathway.

## Reactions
S-Adenosyl-L-methionine => S-Adenosylmethioninamine. S-Adenosyl-L-methionine + H+ <=> S-Adenosylmethioninamine + CO2 (R00178, EC 4.1.1.50). Catalysed by S-adenosylmethionine decarboxylase: speD (I3K84_09325).
4-Phospho-L-aspartate => L-Aspartate 4-semialdehyde. L-Aspartate 4-semialdehyde + Orthophosphate + NADP+ <=> 4-Phospho-L-aspartate + NADPH + H+ (R02291, EC 1.2.1.11). Catalysed by aspartate-semialdehyde dehydrogenase: asd (I3K84_19450).
L-Homoserine <=> O-Succinyl-L-homoserine. Succinyl-CoA + L-Homoserine <=> CoA + O-Succinyl-L-homoserine (R01777, EC 2.3.1.46). Catalysed by homoserine O-acetyltransferase/O-succinyltransferase: I3K84_13360.
L-Homocysteine => L-Methionine. 5-Methyltetrahydropteroyltri-L-glutamate + L-Homocysteine <=> Tetrahydropteroyltri-L-glutamate + L-Methionine (R04405, EC 2.1.1.14). Catalysed by 5-methyltetrahydropteroyltriglutamate--homocysteine methyltransferase: metE (I3K84_02185).
S-Adenosyl-L-methionine => S-Adenosyl-L-homocysteine. S-Adenosyl-L-methionine + DNA cytosine <=> S-Adenosyl-L-homocysteine + 5-Methylcytosine in DNA (R04858, EC 2.1.1.37). Catalysed by DNA (cytosine-5)-methyltransferase 1: dcm (I3K84_10185), I3K84_19270.
L-Serine <=> O-Acetyl-L-serine. L-Serine + Acetyl-CoA <=> O-Acetyl-L-serine + CoA (R00586, EC 2.3.1.30). Catalysed by serine O-acetyltransferase: cysE (I3K84_17750).
L-Homoserine => O-Acetyl-L-homoserine. Acetyl-CoA + L-Homoserine <=> CoA + O-Acetyl-L-homoserine (R01776, EC 2.3.1.31). Catalysed by homoserine O-acetyltransferase/O-succinyltransferase: I3K84_13360.
O-Phospho-L-serine <=> 3-Phosphonooxypyruvate. O-Phospho-L-serine + 2-Oxoglutarate <=> 3-Phosphonooxypyruvate + L-Glutamate (R04173, EC 2.6.1.52). Catalysed by phosphoserine aminotransferase: serC (I3K84_05920).
O-Acetyl-L-serine => S-Sulfo-L-cysteine. O-Acetyl-L-serine + Thiosulfate <=> S-Sulfo-L-cysteine + Acetate (R03132, EC 2.5.1.144). Catalysed by S-sulfo-L-cysteine synthase (O-acetyl-L-serine-dependent): cysM (I3K84_00510).

## Modules complete in this genome
Cysteine biosynthesis, serine => cysteine (M00021)
